Nucleotide excision repair - Alcaligenes sp. SDU_A2
KEGG pathway alcs03420
Organism: Alcaligenes sp. SDU_A2 (Prokaryotes > Bacteria > Betaproteobacteria > Alcaligenes)
Derived from the reference map by orthology, which does not show that the pathway is active here.
Only part of this genome's gene assignments is listed here.
Class: Genetic Information Processing > Replication and repair

## Genes
- uvrB (AADW57_10200): excinuclease ABC subunit B [K03702]
